esiliculosus (AuReMe/aureme_docker): L-ascorbate biosynthesis I (L-galactose pathway)
Organism: an organism or community that the file does not name
4 reactions and 8 genes.
The model file names no subsystems; reactions are grouped by the subsystem or pathway that their identifiers have in BiGG, VMH, KEGG or MetaCyc, so a group may be only a fragment of its pathway.

reaction | equation | compartment | EC | gene rule | PMID
RXNQT-4141: GDP-L-galactose phosphorylase | GDP-β-L-galactose + phosphate -> H+ + β-L-galactose 1-phosphate + GDP | cytosol | - | Ec-15_001960 | -
RXNQT-4142 | β-L-galactose 1-phosphate + H2O -> L-galactopyranose + phosphate | cytosol | - | Ec-21_004120 | -
RXN-1884: L-galactose dehydrogenase | NAD+ + L-galactopyranose -> H+ + L-galactono-1,4-lactone + NADH | cytosol | - | Ec-27_006410 or Ec-27_001700 or Ec-14_001520 or Ec-27_000770 or Ec-12_007760 | -
GALACTONOLACTONE-DEHYDROGENASE-RXN: L-galactonolactone dehydrogenase | 2 an oxidized c-type cytochrome + L-galactono-1,4-lactone -> 2 a reduced c-type cytochrome + 3 H+ + L-ascorbate | cytosol | - | Ec-21_001860 | -